Cysteine Metabolism in Komagataella pastoris
Subsystem of Pichia pastoris genome-scale metabolic model (pkocabas80/iPichia2), a genome-scale metabolic model of Komagataella pastoris. It holds 7 reactions and 8 genes.

reaction | equation | compartment | EC | gene rule | PMID
SLFAT: sulfate adenylyltransferase (ADP) | h+ + adp + sulfate <-> phosphate + adenosine 5'-phosphosulfate | cytosol | 2.7.7.5 | COBRAProtein81 | -
ADSK: adenylyl-sulfate kinase | atp + adenosine 5'-phosphosulfate -> h+ + adp + 3'-phosphoadenylyl sulfate | cytosol | 2.7.1.25 | COBRAProtein719 | -
PAPSR: phosphoadenylyl-sulfate reductase (thioredoxin) | 3'-phosphoadenylyl sulfate + reduced thioredoxin -> 2 h+ + adenosine 3',5'-bisphosphate + sulfite + oxidized thioredoxin | cytosol | 1.8.4.8 | COBRAProtein889 | -
BPNT: 3',5'-bisphosphate nucleotidase | h2o + adenosine 3',5'-bisphosphate -> phosphate + amp | cytosol | 3.1.3.7 | COBRAProtein396 | -
SULR: sulfite reductase (NADPH2) | 3 h2o + 3 nadp + hydrogen sulfide <-> 5 h+ + 3 nadph + sulfite | cytosol | 1.8.1.2 | COBRAProtein913 or COBRAProtein808 | -
CYSS: cysteine synthase | o-acetyl-l-serine + hydrogen sulfide -> h+ + acetate + l-cysteine | cytosol | 2.5.1.47 | COBRAProtein162 | -
SADT: sulfate adenylyltransferase | h+ + atp + sulfate -> diphosphate + adenosine 5'-phosphosulfate | cytosol | 2.7.2.4 | COBRAProtein209 | -

Genes: COBRAProtein81, COBRAProtein719, COBRAProtein396, COBRAProtein162, COBRAProtein889, COBRAProtein209, COBRAProtein913, COBRAProtein808